O-glycan degradation in Clostridium bolteae 90A5
Subsystem of AGORA2 Clostridium bolteae 90A5, a genome-scale metabolic model of Clostridium bolteae 90A5, version 2.01. It holds 5 reactions and 7 genes.

reaction | equation | compartment | EC | gene rule | PMID
GD1BS: GD1b synthase | CMP-N-acetyl-beta-neuraminate(2-) + ganglioside GM1 <=> CMP + GD1b + H+ | cytosol | - | HMPREF1095_RS04050 | -
GD2S: GD2 synthase | N-Acetyl-D-galactosaminyl-1,4-beta-N-acetylneuraminyl-2,3-alpha-D- galactosyl-1,4-beta-D-glucosylceramide + CMP-N-acetyl-beta-neuraminate(2-) <=> CMP + GD2 + H+ | cytosol | - | HMPREF1095_RS04050 | -
GQ1S: GQ1 synthase | CMP-N-acetyl-beta-neuraminate(2-) + GT1a <=> CMP + GQ1 + H+ | cytosol | - | HMPREF1095_RS04050 | -
GT1BS: GT1b synthase | CMP-N-acetyl-beta-neuraminate(2-) + N-acetylneuraminosyl-D-galactosyl-N-acetyl-D-galactosaminyl-(N-acetylneuraminosyl)-D-galactosyl-D-glucosylceramide dianion <=> CMP + GT1b + H+ | cytosol | - | HMPREF1095_RS04050 | -
NEU23: Sialidase, Cytosol (Neu2) | GT1b + H2O => N-acetylneuraminate + GD1b | cytosol | - | HMPREF1095_RS01520 or HMPREF1095_RS25690 or HMPREF1095_RS02605 or HMPREF1095_RS08710 or WP_002566526.1 or HMPREF1095_RS28190 | -